One subsystem of Path2Models BMID000000142406, a genome-scale metabolic model of Escherichia coli (strain ATCC 33849 / DSM 4235 / NCIB 12045 / K12 / DH1): 1 reaction and 2 genes.
The model assigns no subsystems; reactions are grouped by the KEGG pathway of their KEGG reaction, so a group may be only a fragment of its pathway. Arrows are two-way because the pipeline did not curate directions.

reaction | equation | compartment | EC | gene rule | PMID
FMNH2:NAD+ oxidoreductase | 2 H(+) + NADH(2-) + flavin mononucleotide ⇌ FMNH2 + NAD(+) | intracellular | 1.5.1.-, 1.5.1.29, 1.5.1.39, 1.5.1.41, 1.5.1.42 | EcDH1_4137 or EcDH1_2706 | -

Genes: EcDH1_4137, EcDH1_2706

Subsystem: Biosynthesis of type II polyketide products